Histidine metabolism in an organism or community that the file does not name
Subsystem of 2014_08_21_two_models (marichards/methanococcus), a genome-scale metabolic model of an organism or community that the file does not name. It holds 10 reactions and 12 genes.
The model file names no subsystems; reactions are grouped by the subsystem or pathway that their identifiers have in BiGG, VMH, KEGG or MetaCyc, so a group may be only a fragment of its pathway.

1. 5-Amino-2-oxopentanoate:2-oxoglutarate aminotransferase, EC 2.6.1.9
   2-Oxoglutarate + L-histidinol-phosphate <=> L-Glutamate + imidazole_acetol-phosphate  (cytosol)
   Genes: mmp1216 and mmp1527

2. 1-(5-Phospho-D-ribosyl)-ATP:pyrophosphate phosphoribosyl-transferase, EC 2.4.2.17
   ATP + PRPP => PPi + Phosphoribosyl-ATP  (cytosol)
   Genes: mmp0947

3. Phosphoribosyl-ATP pyrophosphohydrolase, EC 3.6.1.31
   H2O + Phosphoribosyl-ATP => PPi + Phosphoribosyl-AMP  (cytosol)
   Genes: mmp0280 and mmp0051

4. 1-(5-phospho-D-ribosyl)-AMP 1,6-hydrolase, EC 3.5.4.19
   H2O + Phosphoribosyl-AMP <=> phosphoribosylformiminoaicar-phosphate  (cytosol)
   Genes: mmp0280 and mmp0051

5. N-(5'-Phospho-D-ribosylformimino)-5-amino-1-, EC 5.3.1.16
   phosphoribosylformiminoaicar-phosphate <=> phosphoribulosylformimino-AICAR-phosphate  (cytosol)
   Genes: mmp0417

6. Imidazole-glycerol-3-phosphate synthase, EC 2.4.2.-, 4.1.3.-, 4.3.2.10
   L-Glutamine + phosphoribulosylformimino-AICAR-phosphate => H + L-Glutamate + AICAR + D-erythro-imidazol-glycerol-phosphate  (cytosol)
   Genes: (mmp0256 or mmp1082) and (mmp1722 or mmp1083)

7. D-erythro-1-(Imidazol-4-yl)glycerol 3-phosphate hydro-lyase, EC 4.2.1.19
   D-erythro-imidazol-glycerol-phosphate => H2O + imidazole_acetol-phosphate  (cytosol)
   Genes: mmp0548

8. L-Histidinol-phosphate phosphohydrolase, EC 3.1.3.15
   H2O + L-histidinol-phosphate => H + Phosphate + L-Histidinol  (cytosol)
   Genes: mmp0548

9. L-Histidinol:NAD+ oxidoreductase, EC 1.1.1.23
   NAD + L-Histidinol <=> H + NADH + L-Histidinal  (cytosol)
   Genes: mmp0968

10. L-Histidinal:NAD+ oxidoreductase, EC 1.1.1.23
   H2O + NAD + L-Histidinal => 2 H + NADH + L-Histidine  (cytosol)
   Genes: mmp0968